Alternate Carbon Metabolism in an organism or community that the file does not name
Subsystem of bin13.mdl (vicru93/Community-scale-metabolic-modelling-in-AD), a genome-scale metabolic model of an organism or community that the file does not name. It holds 4 reactions and 10 genes.
The model file names no subsystems; reactions are grouped by the subsystem or pathway that their identifiers have in BiGG, VMH, KEGG or MetaCyc, so a group may be only a fragment of its pathway.

1. Lactose galactohydrolase (rxn00816_c0), EC 3.2.1.23, 3.2.1.108
   H2O + LACT <-> D-Glucose + Galactose  (cytosol)
   Genes: bin13_SPAdes_re-assembly_contigs.fa_assembly.RAST.CDS.373 and bin13_SPAdes_re-assembly_contigs.fa_assembly.RAST.CDS.596_mRNA and bin13_SPAdes_re-assembly_contigs.fa_assembly.RAST.CDS.994 and bin13_SPAdes_re-assembly_contigs.fa_assembly.RAST.CDS.596 and bin13_SPAdes_re-assembly_contigs.fa_assembly.RAST.CDS.994_mRNA and bin13_SPAdes_re-assembly_contigs.fa_assembly.RAST.CDS.373_mRNA
   Rhea 10079, 28662; KEGG R06114, R01100; MetaNetX MNXR101000

2. Amylomaltase (maltohexaose) (rxn08129_c0), EC 2.4.1.25
   Maltose + Maltohexaose <-> D-Glucose + Maltoheptaose  (cytosol)
   Genes: bin13_SPAdes_re-assembly_contigs.fa_assembly.RAST.CDS.1734 and bin13_SPAdes_re-assembly_contigs.fa_assembly.RAST.CDS.1734_mRNA
   MetaNetX MNXR138050

3. Maltodextrin phosphorylase (maltohexaose) (rxn08942_c0)
   Phosphate + Maltohexaose <-> Glucose-1-phosphate + Maltopentaose  (cytosol)
   Genes: bin13_SPAdes_re-assembly_contigs.fa_assembly.RAST.CDS.1733 and bin13_SPAdes_re-assembly_contigs.fa_assembly.RAST.CDS.1733_mRNA
   MetaNetX MNXR140397, MNXR138620

4. Maltodextrin phosphorylase (maltopentaose) (rxn08941_c0)
   Phosphate + Maltopentaose <-> Glucose-1-phosphate + Maltotetraose  (cytosol)
   Genes: bin13_SPAdes_re-assembly_contigs.fa_assembly.RAST.CDS.1733 and bin13_SPAdes_re-assembly_contigs.fa_assembly.RAST.CDS.1733_mRNA
   MetaNetX MNXR140396, MNXR138619

Genes: bin13_SPAdes_re-assembly_contigs.fa_assembly.RAST.CDS.373, bin13_SPAdes_re-assembly_contigs.fa_assembly.RAST.CDS.596_mRNA, bin13_SPAdes_re-assembly_contigs.fa_assembly.RAST.CDS.994, bin13_SPAdes_re-assembly_contigs.fa_assembly.RAST.CDS.596, bin13_SPAdes_re-assembly_contigs.fa_assembly.RAST.CDS.994_mRNA, bin13_SPAdes_re-assembly_contigs.fa_assembly.RAST.CDS.373_mRNA, bin13_SPAdes_re-assembly_contigs.fa_assembly.RAST.CDS.1733, bin13_SPAdes_re-assembly_contigs.fa_assembly.RAST.CDS.1733_mRNA, bin13_SPAdes_re-assembly_contigs.fa_assembly.RAST.CDS.1734, bin13_SPAdes_re-assembly_contigs.fa_assembly.RAST.CDS.1734_mRNA